Glycerophospholipid metabolism in Bacillus cereus BAG1O 1 (part 2 of 2)
Subsystem of AGORA2 Bacillus cereus BAG1O 1, a genome-scale metabolic model of Bacillus cereus BAG1O 1, version 2.01. It holds 203 reactions and 91 genes.

101. isotetradecanoyl-1-acylglycerol-3-phosphate O-acyltransferase (ACOAAGPATI14), EC 2.3.1.51
   1-isotetradecanoyl-sn-glycerol 3-phosphate (12-methyl-tridecanoyl, iso-C14) + fa1coa,Iso-C14:0 CoA Isotetradecanoyl-CoA -> CoA + H+ + 1,2-diisotetradecanoyl-sn-glycerol 3-phosphate (12-methyl-tridecanoyl, iso-C14)  (cytosol)
   Genes: WP_000616567.1 or IC7_RS13245 or WP_000277793.1 or IC7_RS23010

102. isotetradecanoyl-phosphatidate cytidylyltransferase (DASYNI14), EC 2.7.7.41
   CTP + H+ + 1,2-diisotetradecanoyl-sn-glycerol 3-phosphate (12-methyl-tridecanoyl, iso-C14) -> CDP-1,2-diisotetradecanoylglycerol (12-methyl-tridecanoyl, iso-C14) + Diphosphate  (cytosol)
   Genes: WP_000813576.1 or IC7_RS04295

103. isotetradecanoyl-CDPdiacylglycerolsn-glycerol-3-phosphate 3-phosphatidyltransferase (PGSAI14), EC 2.7.8.5
   CDP-1,2-diisotetradecanoylglycerol (12-methyl-tridecanoyl, iso-C14) + Glycerol 3-phosphate -> CMP + H+ + Phosphatidylglycerophosphate (12-methyltridecanoyl, iso-C14)  (cytosol)
   Genes: IC7_RS04095 or WP_001052978.1

104. isotetradecanoyl-Phosphatidylglycerophosphate phosphohydrolase (PGPPI14), EC 3.1.3.27
   H2O + Phosphatidylglycerophosphate (12-methyltridecanoyl, iso-C14) -> Phosphatidylglycerol (12-methyltridecanoyl, iso-C14) + phosphate  (cytosol)
   Genes: WP_000665100.1 or (IC7_RS23330 or IC7_RS18595 or IC7_RS08950)

105. isotetradecanoyl-CDPdiacylglycerol-serine O-phosphatidyltransferase (PSSAI14), EC 2.7.8.8
   CDP-1,2-diisotetradecanoylglycerol (12-methyl-tridecanoyl, iso-C14) + L-serine -> CMP + H+ + Phosphatidylserine (12-methyl-tridecanoyl, iso-C14)  (cytosol)
   Genes: IC7_RS19260 or WP_000481773.1 or IC7_RS16945 or WP_000483088.1 or IC7_RS27765 or IC7_RS25110 or WP_000120447.1 or WP_000285415.1

106. isotetradecanoyl-phosphatidylserine decarboxylase (PSDI14), EC 4.1.1.65
   H+ + Phosphatidylserine (12-methyl-tridecanoyl, iso-C14) -> CO2 + Phosphatidylethanolamine (12-methyl-tridecanoyl, iso-C14)  (cytosol)
   Genes: WP_001254984.1 or IC7_RS06915

107. isopentadecanoyl-glycerol-3-phosphate O-acyltransferase (G3PATI15), EC 2.3.1.15
   Glycerol 3-phosphate + H+ + fa3coa,Iso-C15:0 CoA Isopentadecanoyl-CoA -> 1-isopentadecanoyl-sn-glycerol 3-phosphate (13-methyl-tetradecanoyl, iso-C15) + CoA  (cytosol)
   Genes: (WP_000237189.1 or WP_000610846.1) or ((IC7_RS23130 or IC7_RS02930) and IC7_RS04450)

108. isopentadecanoyl-1-acylglycerol-3-phosphate O-acyltransferase (ACOAAGPATI15), EC 2.3.1.51
   1-isopentadecanoyl-sn-glycerol 3-phosphate (13-methyl-tetradecanoyl, iso-C15) + fa3coa,Iso-C15:0 CoA Isopentadecanoyl-CoA -> CoA + H+ + 1,2-diisopentadecanoyl-sn-glycerol 3-phosphate (13-methyl-tetradecanoyl, iso-C15)  (cytosol)
   Genes: IC7_RS23010 or WP_000616567.1 or WP_000277793.1 or IC7_RS13245

109. isopentadecanoyl-phosphatidate cytidylyltransferase (DASYNI15), EC 2.7.7.41
   CTP + H+ + 1,2-diisopentadecanoyl-sn-glycerol 3-phosphate (13-methyl-tetradecanoyl, iso-C15) -> CDP-1,2-diisopentadecanoylglycerol (13-methyl-tetradecanoyl, iso-C15) + Diphosphate  (cytosol)
   Genes: IC7_RS04295 or WP_000813576.1

110. isopentadecanoyl-CDPdiacylglycerolsn-glycerol-3-phosphate 3-phosphatidyltransferase (PGSAI15), EC 2.7.8.5
   CDP-1,2-diisopentadecanoylglycerol (13-methyl-tetradecanoyl, iso-C15) + Glycerol 3-phosphate -> CMP + H+ + Phosphatidylglycerophosphate (13-methyltetradecanoyl, iso-C15)  (cytosol)
   Genes: IC7_RS04095 or WP_001052978.1

111. isopentadecanoyl-Phosphatidylglycerophosphate phosphohydrolase (PGPPI15), EC 3.1.3.27
   H2O + Phosphatidylglycerophosphate (13-methyltetradecanoyl, iso-C15) -> Phosphatidylglycerol (13-methyltetradecanoyl, iso-C15) + phosphate  (cytosol)
   Genes: WP_000665100.1 or (IC7_RS23330 or IC7_RS08950 or IC7_RS18595)

112. isopentadecanoyl-CDPdiacylglycerol-serine O-phosphatidyltransferase (PSSAI15), EC 2.7.8.8
   CDP-1,2-diisopentadecanoylglycerol (13-methyl-tetradecanoyl, iso-C15) + L-serine -> CMP + H+ + Phosphatidylserine (13-methyl-tetradecanoyl, iso-C15)  (cytosol)
   Genes: WP_000285415.1 or WP_000120447.1 or IC7_RS25110 or IC7_RS27765 or WP_000483088.1 or IC7_RS16945 or WP_000481773.1 or IC7_RS19260

113. isopentadecanoyl-phosphatidylserine decarboxylase (PSDI15), EC 4.1.1.65
   H+ + Phosphatidylserine (13-methyl-tetradecanoyl, iso-C15) -> CO2 + Phosphatidylethanolamine (13-methyl-tetradecanoyl, iso-C15)  (cytosol)
   Genes: WP_001254984.1 or IC7_RS06915

114. isohexadecanoyl-glycerol-3-phosphate O-acyltransferase (G3PATI16), EC 2.3.1.15
   Glycerol 3-phosphate + H+ + fa6coa,Iso-C16:0 CoA Isohexadecanoyl-CoA -> 1-isohexadecanoyl-sn-glycerol 3-phosphate (14-methyl-pentadecanoyl, iso-C16) + CoA  (cytosol)
   Genes: (WP_000237189.1 or WP_000610846.1) or (IC7_RS04450 and (IC7_RS23130 or IC7_RS02930))

115. isohexadecanoyl-1-acylglycerol-3-phosphate O-acyltransferase (ACOAAGPATI16), EC 2.3.1.51
   1-isohexadecanoyl-sn-glycerol 3-phosphate (14-methyl-pentadecanoyl, iso-C16) + fa6coa,Iso-C16:0 CoA Isohexadecanoyl-CoA -> CoA + H+ + 1,2-diisohexadecanoyl-sn-glycerol 3-phosphate (14-methyl-pentadecanoyl, iso-C16)  (cytosol)
   Genes: WP_000616567.1 or WP_000277793.1 or IC7_RS13245 or IC7_RS23010

116. isohexadecanoyl-phosphatidate cytidylyltransferase (DASYNI16), EC 2.7.7.41
   CTP + H+ + 1,2-diisohexadecanoyl-sn-glycerol 3-phosphate (14-methyl-pentadecanoyl, iso-C16) -> CDP-1,2-diisohexadecanoylglycerol (14-methyl-pentadecanoyl, iso-C16) + Diphosphate  (cytosol)
   Genes: IC7_RS04295 or WP_000813576.1

117. isohexadecanoyl-CDPdiacylglycerolsn-glycerol-3-phosphate 3-phosphatidyltransferase (PGSAI16), EC 2.7.8.5
   CDP-1,2-diisohexadecanoylglycerol (14-methyl-pentadecanoyl, iso-C16) + Glycerol 3-phosphate -> CMP + H+ + Phosphatidylglycerophosphate (14-methylpentadecanoyl, iso-C16)  (cytosol)
   Genes: IC7_RS04095 or WP_001052978.1

118. isohexadecanoyl-Phosphatidylglycerophosphate phosphohydrolase (PGPPI16), EC 3.1.3.27
   H2O + Phosphatidylglycerophosphate (14-methylpentadecanoyl, iso-C16) -> Phosphatidylglycerol (14-methylpentadecanoyl, iso-C16) + phosphate  (cytosol)
   Genes: WP_000665100.1 or (IC7_RS23330 or IC7_RS08950 or IC7_RS18595)

119. isohexadecanoyl-CDPdiacylglycerol-serine O-phosphatidyltransferase (PSSAI16), EC 2.7.8.8
   CDP-1,2-diisohexadecanoylglycerol (14-methyl-pentadecanoyl, iso-C16) + L-serine -> CMP + H+ + Phosphatidylserine (14-methyl-pentadecanoyl, iso-C16)  (cytosol)
   Genes: IC7_RS27765 or IC7_RS25110 or WP_000120447.1 or WP_000285415.1 or IC7_RS19260 or WP_000483088.1 or WP_000481773.1 or IC7_RS16945

120. isohexadecanoyl-phosphatidylserine decarboxylase (PSDI16), EC 4.1.1.65
   H+ + Phosphatidylserine (14-methyl-pentadecanoyl, iso-C16) -> CO2 + Phosphatidylethanolamine (14-methyl-pentadecanoyl, iso-C16)  (cytosol)
   Genes: WP_001254984.1 or IC7_RS06915

121. isoheptadecanoyl-glycerol-3-phosphate O-acyltransferase (G3PATI17), EC 2.3.1.15
   Glycerol 3-phosphate + fa11coa, Iso-C17:0 CoA Isoheptadecanoyl-CoA -> 1-isoheptadecanoyl-sn-glycerol 3-phosphate (15-methyl-hexadecanoyl, iso-C17) + CoA  (cytosol)
   Genes: (WP_000610846.1 or WP_000237189.1) or (IC7_RS04450 and (IC7_RS23130 or IC7_RS02930))

122. isoheptadecanoyl-1-acylglycerol-3-phosphate O-acyltransferase (ACOAAGPATI17), EC 2.3.1.51
   1-isoheptadecanoyl-sn-glycerol 3-phosphate (15-methyl-hexadecanoyl, iso-C17) + fa11coa, Iso-C17:0 CoA Isoheptadecanoyl-CoA -> CoA + 1,2-diisoheptadecanoyl-sn-glycerol 3-phosphate (15-methyl-hexadecanoyl, iso-C17)  (cytosol)
   Genes: IC7_RS23010 or IC7_RS13245 or WP_000277793.1 or WP_000616567.1

123. isoheptadecanoyl-phosphatidate cytidylyltransferase (DASYNI17), EC 2.7.7.41
   CTP + H+ + 1,2-diisoheptadecanoyl-sn-glycerol 3-phosphate (15-methyl-hexadecanoyl, iso-C17) -> CDP-1,2-diisoheptadecanoylglycerol (15-methyl-hexadecanoyl, iso-C17) + Diphosphate  (cytosol)
   Genes: IC7_RS04295 or WP_000813576.1

124. isoheptadecanoyl-CDPdiacylglycerolsn-glycerol-3-phosphate 3-phosphatidyltransferase (PGSAI17), EC 2.7.8.5
   CDP-1,2-diisoheptadecanoylglycerol (15-methyl-hexadecanoyl, iso-C17) + Glycerol 3-phosphate -> CMP + H+ + Phosphatidylglycerophosphate (15-methyl-hexadecanoyl, iso-C17)  (cytosol)
   Genes: WP_001052978.1 or IC7_RS04095

125. isoheptadecanoyl-Phosphatidylglycerophosphate phosphohydrolase (PGPPI17), EC 3.1.3.27
   H2O + Phosphatidylglycerophosphate (15-methyl-hexadecanoyl, iso-C17) -> Phosphatidylglycerol (15-methyl-hexadecanoyl, iso-C17) + phosphate  (cytosol)
   Genes: WP_000665100.1 or (IC7_RS23330 or IC7_RS18595 or IC7_RS08950)

126. isoheptadecanoyl-CDPdiacylglycerol-serine O-phosphatidyltransferase (PSSAI17), EC 2.7.8.8
   CDP-1,2-diisoheptadecanoylglycerol (15-methyl-hexadecanoyl, iso-C17) + L-serine -> CMP + H+ + Phosphatidylserine (15-methyl-hexadecanoyl, iso-C17)  (cytosol)
   Genes: WP_000285415.1 or WP_000120447.1 or IC7_RS25110 or IC7_RS27765 or WP_000483088.1 or IC7_RS16945 or WP_000481773.1 or IC7_RS19260

127. isoheptadecanoyl-phosphatidylserine decarboxylase (PSDI17), EC 4.1.1.65
   H+ + Phosphatidylserine (15-methyl-hexadecanoyl, iso-C17) -> CO2 + Phosphatidylethanolamine (15-methyl-hexadecanoyl, iso-C17)  (cytosol)
   Genes: IC7_RS06915 or WP_001254984.1

128. isoheptadecanoyl-phosphatidic acid phosphatase (PAI17P), EC 3.1.3.4
   H2O + 1,2-diisoheptadecanoyl-sn-glycerol 3-phosphate (15-methyl-hexadecanoyl, iso-C17) -> 1,2-Diisoheptadecanoyl-sn-glycerol + phosphate  (cytosol)

129. isoheptadecanoyl-Diacylglycerol kinase (IHDGK), EC 2.7.1.107
   1,2-Diisoheptadecanoyl-sn-glycerol + ATP -> ADP + H+ + 1,2-diisoheptadecanoyl-sn-glycerol 3-phosphate (15-methyl-hexadecanoyl, iso-C17)  (cytosol)
   Genes: IC7_RS06735 or WP_000715487.1 or WP_000977668.1 or WP_000085841.1

130. glycerol-3-phosphate cytidylyltransferase (G3PCT), EC 2.7.7.39
   CTP + Glycerol 3-phosphate + H+ -> CDPglycerol + Diphosphate  (cytosol)

131. Glycerol-3-Phosphate Dehydrogenase (NAD) (G3PD1), EC 1.1.1.94
   Glycerol 3-phosphate + NAD+ <-> Dihydroxyacetone phosphate + H+ + NADH  (cytosol)
   Genes: (IC7_RS25360 or IC7_RS19690) or (IC7_RS25360 or IC7_RS19690)

132. Alkaline Phosphatase (ALKP), EC 3.1.3.1
   Dihydroxyacetone phosphate + H2O -> glycerone + phosphate  (cytosol)
   Genes: WP_000434850.1 or WP_000183417.1 or WP_016079135.1 or WP_050552681.1 or WP_000435002.1 or WP_000714901.1 or IC7_RS06935 or IC7_RS01680 or WP_000455362.1 or WP_000454767.1 or WP_033658510.1

133. dihydroxyacetone kinase (DHAK), EC 2.7.1.29
   ATP + glycerone -> ADP + Dihydroxyacetone phosphate + H+  (cytosol)
   Genes: IC7_RS17055

134. Acyl-CoA:glycerone-phosphate O-acyltransferase (GPOAT)
   Acyl coenzyme A + Dihydroxyacetone phosphate <-> 1-acylglycerone 3-phosphate(2-) + CoA + H+  (cytosol)
   Genes: WP_001121549.1 or IC7_RS12170

135. glycerol-3-phosphate dehydrogenase (NADP) (G3PD2), EC 1.1.1.94
   Glycerol 3-phosphate + NADP+ -> Dihydroxyacetone phosphate + H+ + NADPH  (cytosol)
   Genes: (IC7_RS25360 or IC7_RS19690) or (IC7_RS25360 or IC7_RS19690)

136. glycerol-3-phosphate dehydrogenase (ubiquinone-8) (G3PD5), EC 1.1.99.5
   Glycerol 3-phosphate + Ubiquinone-8 -> Dihydroxyacetone phosphate + Ubiquinol-8  (cytosol)
   Genes: WP_000161768.1 or WP_001027539.1 or WP_000672838.1

137. glycerol-3-phosphate dehydrogenase (menaquinone-8) (G3PD6), EC 1.1.99.5
   Glycerol 3-phosphate + Menaquinone 8 -> Dihydroxyacetone phosphate + Menaquinol 8  (cytosol)
   Genes: IC7_RS17330

138. glycerol-3-phosphate dehydrogenase (demethylmenaquinone-8) (G3PD7), EC 1.1.99.5
   2-Demethylmenaquinone 8 + Glycerol 3-phosphate -> 2-Demethylmenaquinol 8 + Dihydroxyacetone phosphate  (cytosol)
   Genes: IC7_RS17330

139. glycerol 3 phosphate dehydrogenase FAD irreversible (G3PD8i)
   FAD + Glycerol 3-phosphate -> Dihydroxyacetone phosphate + FADH2  (cytosol)
   Genes: IC7_RS17330 or (WP_000161768.1 or WP_000672838.1 or WP_001027539.1)

140. Phosphatidylserine syntase (n-C14:0) (PSSA140), EC 2.7.8.8
   CDP-1,2-ditetradecanoylglycerol + L-serine -> CMP + H+ + phosphatidylserine (ditetradecanoyl, n-C14:0)  (cytosol)
   Genes: WP_000120447.1 or WP_000285415.1 or IC7_RS27765 or IC7_RS25110 or WP_000483088.1 or WP_000481773.1 or IC7_RS16945 or IC7_RS19260

141. Phosphatidylserine decarboxylase (n-C14:0) (PSD140), EC 4.1.1.65
   H+ + phosphatidylserine (ditetradecanoyl, n-C14:0) -> CO2 + phosphatidylethanolamine (ditetradecanoyl, n-C14:0)  (cytosol)
   Genes: WP_001254984.1 or IC7_RS06915

142. anteisopentadecanoyl-UDP-glucosyltransferase (monoglucosyl) (AIPDUDPMG)
   1,2-Dianteisopentadecanoyl-sn-glycerol + UDPglucose <-> H+ + Monoglucosyl-1,2 dianteisopentadecanoylglycerol + UDP  (cytosol)
   Genes: IC7_RS14550

143. anteisopentadecanoyl-UDP-glucosyltransferase (diglucosyl) (AIPDUDPG)
   Monoglucosyl-1,2 dianteisopentadecanoylglycerol + UDPglucose <-> Diglucosyl-1,2 dianteisopentadecanoylglycerol + H+ + UDP  (cytosol)
   Genes: IC7_RS14550

144. apolipoprotein N acyl transferase (APAT), EC 2.3.1.-
   Acetyl-CoA + H2O + 2,3,4,5-Tetrahydrodipicolinate <-> N Acetyl L 2 amino 6 oxopimelate + CoA  (cytosol)
   Genes: 1053167.3.4744.peg

145. 6-carboxyhexanoate-CoA ligase (CHCOAL), EC 6.2.1.14
   ATP + CoA + Pimelate -> AMP + Pimeloyl-CoA + Diphosphate  (cytosol)

146. CTP:D-fructose-6-phosphate 1-phosphotransferase (CTPF6PT)
   CTP + D-Fructose 6-phosphate <-> CDP + D-Fructose 1,6-bisphosphate + H+  (cytosol)
   Genes: WP_000148211.1 or IC7_RS00055 or IC7_RS00060

147. 1,2-Diacyl-3-beta-D-galactosyl-sn-glycerol acylhydrolase (DABGGAH)
   D-Galactosyldiacylglycerol + 2 H2O <-> Galactosylglycerol + 2 R total + 2 H+  (cytosol)
   Genes: IC7_RS25590

148. diacylglycerol kinase (n-C12:0) (DAGK120), EC 2.7.1.107
   1,2-Diacyl-sn-glycerol (didodecanoyl, n-C12:0) + ATP -> ADP + H+ + 1,2-didodecanoyl-sn-glycerol 3-phosphate  (cytosol)
   Genes: WP_000977668.1 or WP_000715487.1 or IC7_RS06735 or WP_000085841.1

149. diacylglycerol kinase (n-C14:0) (DAGK140), EC 2.7.1.107
   1,2-Diacyl-sn-glycerol (ditetradecanoyl, n-C14:0) + ATP -> ADP + H+ + 1,2-ditetradecanoyl-sn-glycerol 3-phosphate  (cytosol)
   Genes: WP_000085841.1 or IC7_RS06735 or WP_000715487.1 or WP_000977668.1

150. diacylglycerol kinase (n-C14:1) (DAGK141), EC 2.7.1.107
   1,2-Diacyl-sn-glycerol (ditetradec-7-enoyl, n-C14:1) + ATP -> ADP + H+ + 1,2-ditetradec-7-enoyl-sn-glycerol 3-phosphate  (cytosol)
   Genes: WP_000085841.1 or IC7_RS06735 or WP_000977668.1 or WP_000715487.1

151. diacylglycerol kinase (n-C16:0) (DAGK160), EC 2.7.1.107
   1,2-Diacyl-sn-glycerol (dihexadecanoyl, n-C16:0) + ATP -> ADP + H+ + 1,2-dihexadecanoyl-sn-glycerol 3-phosphate  (cytosol)
   Genes: WP_000715487.1 or WP_000977668.1 or IC7_RS06735 or WP_000085841.1

152. diacylglycerol kinase (n-C16:1) (DAGK161), EC 2.7.1.107
   1,2-Diacyl-sn-glycerol (dihexadec-9-enoyl, n-C16:1) + ATP -> ADP + H+ + 1,2-dihexadec-9-enoyl-sn-glycerol 3-phosphate  (cytosol)
   Genes: IC7_RS06735 or WP_000715487.1 or WP_000977668.1 or WP_000085841.1

153. diacylglycerol kinase (n-C18:1) (DAGK181), EC 2.7.1.107
   1,2-Diacyl-sn-glycerol (dioctadec-11-enoyl, n-C18:1) + ATP -> ADP + H+ + 1,2-dioctadec-11-enoyl-sn-glycerol 3-phosphate  (cytosol)
   Genes: WP_000085841.1 or IC7_RS06735 or WP_000715487.1 or WP_000977668.1

154. Ethanolamine-Phosphate Cytidylyltransferase (EPCTX), EC 2.7.7.14
   (2-Aminoethyl)phosphonate + CTP + H+ -> CMP-2-aminoethylphosphonate + Diphosphate  (cytosol)
   Genes: IC7_RS06885

155. Glycerophosphodiester Phosphodiesterase (Glycerophosphocholine) (GPDDA1), EC 3.1.4.2, 3.1.4.46
   sn-Glycero-3-phosphocholine + H2O -> Choline + Glycerol 3-phosphate + H+  (cytosol)
   Genes: (IC7_RS06060 or IC7_RS12015 or WP_000723972.1 or WP_001164737.1 or IC7_RS15020) or IC7_RS25325

156. Choline dehydrogenase (NADP) (CHOLDH)
   Choline + NADP+ <-> betaine aldehyde + H+ + NADPH  (cytosol)
   Genes: WP_000645252.1 or IC7_RS23150 or IC7_RS25420 or WP_000644505.1 or IC7_RS07045 or WP_001158508.1 or WP_000546052.1

157. Phosphatidylcholine:Sterol O-Acyltransferase (HMR_0634), EC 2.3.1.43
   cholesterol + Phosphatidylcholine -> lysophosphatidylcholine + cholesterol ester  (cytosol)
   Genes: IC7_RS05810 or WP_001072915.1

158. Lysolecithin 2,3-acylmutase (LPCHOL23AM)
   2-Acyl-Sn-Glycero-3-Phosphocholine <-> lysophosphatidylcholine  (cytosol)
   Genes: IC7_RS13060 or WP_000521477.1

159. Lysoplasmalogen Ethanolamine Phosphohydrolase (HMR_7606), EC 3.1.4.38
   1-(1-Alkenyl)-Sn-Glycero-3-Phosphoethanolamine + H2O -> 1-(1-Alkenyl)-Sn-Glycerol + O-phosphonatoethanaminium(1-) + H+  (cytosol)
   Genes: WP_000837528.1

160. Phosphoethanolamine Cytidyltransferase (PETHCT), EC 2.7.7.14
   CTP + O-phosphonatoethanaminium(1-) + H+ -> CDP-ethanolamine(1-) + Diphosphate  (cytosol)
   Genes: IC7_RS06885

161. Alkyl Acylglycerol Phosphoethanolamine Transferase (AGLPET)
   1-alkyl 2-acylglycerol + CDP-ethanolamine(1-) + H+ -> 1-alkyl 2-acylglycerol 3-phosphoethanolamine + CMP + H2O  (cytosol)
   Genes: IC7_RS04770 or WP_000893066.1

162. anteisopentadecanoyl-Diacylglycerol kinase (IAPDGK), EC 2.7.1.107
   1,2-Dianteisopentadecanoyl-sn-glycerol + ATP -> ADP + H+ + 1,2-dianteisopentadecanoyl-sn-glycerol 3-phosphate (12-methyl-tetradecanoyl, anteiso-C15)  (cytosol)
   Genes: WP_000085841.1 or WP_000715487.1 or WP_000977668.1 or IC7_RS06735

163. isohexadecanoyl-Diacylglycerol kinase (IHXDGK), EC 2.7.1.107
   1,2-Diisohexadecanoyl-sn-glycerol + ATP -> ADP + H+ + 1,2-diisohexadecanoyl-sn-glycerol 3-phosphate (14-methyl-pentadecanoyl, iso-C16)  (cytosol)
   Genes: WP_000715487.1 or WP_000977668.1 or IC7_RS06735 or WP_000085841.1

164. isopentadecanoyl-Diacylglycerol kinase (IPDGK), EC 2.7.1.107
   1,2-Diisopentadecanoyl-sn-glycerol + ATP -> ADP + H+ + 1,2-diisopentadecanoyl-sn-glycerol 3-phosphate (13-methyl-tetradecanoyl, iso-C15)  (cytosol)
   Genes: WP_000085841.1 or IC7_RS06735 or WP_000977668.1 or WP_000715487.1

165. isotetradecanoyl-Diacylglycerol kinase (ITDGK), EC 2.7.1.107
   1,2-Diisotetradecanoyl-sn-glycerol + ATP -> ADP + H+ + 1,2-diisotetradecanoyl-sn-glycerol 3-phosphate (12-methyl-tridecanoyl, iso-C14)  (cytosol)
   Genes: WP_000977668.1 or WP_000715487.1 or IC7_RS06735 or WP_000085841.1

166. Lysophospholipase L1 (2-acylglycerophosphoethanolamine, n-C12:0) (LPLIPAL1E120), EC 3.1.1.5
   1-Acyl-sn-glycero-3-phosphoethanolamine (n-C12:0) + H2O -> laurate + sn-Glycero-3-phosphoethanolamine + H+  (cytosol)
   Genes: IC7_RS21070 or IC7_RS08940

167. Glycerophosphodiester phosphodiesterase (Glycerophosphoethanolamine) (GPDDA2), EC 3.1.4.46
   sn-Glycero-3-phosphoethanolamine + H2O -> Ethanolamine + Glycerol 3-phosphate + H+  (cytosol)
   Genes: (IC7_RS12015 or IC7_RS06060 or WP_000723972.1 or WP_001164737.1 or IC7_RS15020) or IC7_RS25325

168. Lysophospholipase L1 (2-acylglycerophosphoethanolamine, n-C14:0) (LPLIPAL1E140), EC 3.1.1.5
   1-Acyl-sn-glycero-3-phosphoethanolamine (n-C14:0) + H2O -> sn-Glycero-3-phosphoethanolamine + H+ + tetradecanoate (n-C14:0)  (cytosol)
   Genes: IC7_RS21070 or IC7_RS08940

169. Lysophospholipase L1 (2-acylglycerophosphoethanolamine, n-C14:1) (LPLIPAL1E141), EC 3.1.1.5
   1-Acyl-sn-glycero-3-phosphoethanolamine (n-C14:1) + H2O -> sn-Glycero-3-phosphoethanolamine + H+ + tetradecenoate (n-C14:1)  (cytosol)
   Genes: IC7_RS21070 or IC7_RS08940

170. Lysophospholipase L1 (2-acylglycerophosphoethanolamine, n-C16:0) (LPLIPAL1E160), EC 3.1.1.5
   1-Acyl-sn-glycero-3-phosphoethanolamine (n-C16:0) + H2O -> sn-Glycero-3-phosphoethanolamine + H+ + Hexadecanoate (n-C16:0)  (cytosol)
   Genes: IC7_RS21070 or IC7_RS08940

171. Lysophospholipase L1 (2-acylglycerophosphoethanolamine, n-C16:1) (LPLIPAL1E161), EC 3.1.1.5
   1-Acyl-sn-glycero-3-phosphoethanolamine (n-C16:1) + H2O -> sn-Glycero-3-phosphoethanolamine + H+ + Hexadecenoate (n-C16:1)  (cytosol)
   Genes: IC7_RS21070 or IC7_RS08940

172. Lysophospholipase L1 (2-acylglycerophosphoethanolamine, n-C18:0) (LPLIPAL1E180), EC 3.1.1.5
   1-Acyl-sn-glycero-3-phosphoethanolamine (n-C18:0) + H2O -> sn-Glycero-3-phosphoethanolamine + H+ + octadecanoate (n-C18:0)  (cytosol)
   Genes: IC7_RS08940 or IC7_RS21070

173. Lysophospholipase L1 (2-acylglycerophosphoethanolamine, n-C18:1) (LPLIPAL1E181), EC 3.1.1.5
   1-Acyl-sn-glycero-3-phosphoethanolamine (n-C18:1) + H2O -> sn-Glycero-3-phosphoethanolamine + H+ + octadecenoate (n-C18:1)  (cytosol)
   Genes: IC7_RS21070 or IC7_RS08940

174. Lysophospholipase L1 (2-acylglycerophosphoglycerol, n-C12:0) (LPLIPAL1G120), EC 3.1.1.5
   1-Acyl-sn-glycero-3-phosphoglycerol (n-C12:0) + H2O -> laurate + Glycerophosphoglycerol + H+  (cytosol)
   Genes: IC7_RS21070 or IC7_RS08940

175. Glycerophosphodiester phosphodiesterase (Glycerophosphoglycerol) (GPDDA4), EC 3.1.4.46
   Glycerophosphoglycerol + H2O -> Glycerol 3-phosphate + Glycerol + H+  (cytosol)
   Genes: (IC7_RS12015 or IC7_RS06060 or WP_000723972.1 or WP_001164737.1 or IC7_RS15020) or IC7_RS25325

176. Lysophospholipase L1 (2-acylglycerophosphoglycerol, n-C14:0) (LPLIPAL1G140), EC 3.1.1.5
   1-Acyl-sn-glycero-3-phosphoglycerol (n-C14:0) + H2O -> Glycerophosphoglycerol + H+ + tetradecanoate (n-C14:0)  (cytosol)
   Genes: IC7_RS08940 or IC7_RS21070

177. Lysophospholipase L1 (2-acylglycerophosphoglycerol, n-C14:1) (LPLIPAL1G141), EC 3.1.1.5
   1-Acyl-sn-glycero-3-phosphoglycerol (n-C14:1) + H2O -> Glycerophosphoglycerol + H+ + tetradecenoate (n-C14:1)  (cytosol)
   Genes: IC7_RS08940 or IC7_RS21070

178. Lysophospholipase L1 (2-acylglycerophosphoglycerol, n-C16:0) (LPLIPAL1G160), EC 3.1.1.5
   1-Acyl-sn-glycero-3-phosphoglycerol (n-C16:0) + H2O -> Glycerophosphoglycerol + H+ + Hexadecanoate (n-C16:0)  (cytosol)
   Genes: IC7_RS21070 or IC7_RS08940

179. Lysophospholipase L1 (2-acylglycerophosphoglycerol, n-C16:1) (LPLIPAL1G161), EC 3.1.1.5
   1-Acyl-sn-glycero-3-phosphoglycerol (n-C16:1) + H2O -> Glycerophosphoglycerol + H+ + Hexadecenoate (n-C16:1)  (cytosol)
   Genes: IC7_RS21070 or IC7_RS08940

180. Lysophospholipase L1 (2-acylglycerophosphoglycerol, n-C18:0) (LPLIPAL1G180), EC 3.1.1.5
   1-Acyl-sn-glycero-3-phosphoglycerol (n-C18:0) + H2O -> Glycerophosphoglycerol + H+ + octadecanoate (n-C18:0)  (cytosol)
   Genes: IC7_RS08940 or IC7_RS21070

181. Lysophospholipase L1 (2-acylglycerophosphoglycerol, n-C18:1) (LPLIPAL1G181), EC 3.1.1.5
   1-Acyl-sn-glycero-3-phosphoglycerol (n-C18:1) + H2O -> Glycerophosphoglycerol + H+ + octadecenoate (n-C18:1)  (cytosol)
   Genes: IC7_RS21070 or IC7_RS08940

182. Lysophospholipase L2 (2-acylglycerophosphotidate, n-C12:0) (LPLIPAL2A120), EC 3.1.1.5
   2-dodecanoyl-sn-glycerol 3-phosphate + H2O -> laurate + Glycerol 3-phosphate + 2 H+  (cytosol)
   Genes: IC7_RS08940 or IC7_RS21070

183. Lysophospholipase L2 (2-acylglycerophosphotidate, n-C14:0) (LPLIPAL2A140), EC 3.1.1.5
   2-tetradecanoyl-sn-glycerol 3-phosphate + H2O -> Glycerol 3-phosphate + 2 H+ + tetradecanoate (n-C14:0)  (cytosol)
   Genes: IC7_RS08940 or IC7_RS21070

184. Lysophospholipase L2 (2-acylglycerophosphotidate, n-C14:1) (LPLIPAL2A141), EC 3.1.1.5
   2-tetradec-7-enoyl-sn-glycerol 3-phosphate + H2O -> Glycerol 3-phosphate + 2 H+ + tetradecenoate (n-C14:1)  (cytosol)
   Genes: IC7_RS08940 or IC7_RS21070

185. Lysophospholipase L2 (2-acylglycerophosphotidate, n-C16:0) (LPLIPAL2A160), EC 3.1.1.5
   2-hexadecanoyl-sn-glycerol 3-phosphate + H2O -> Glycerol 3-phosphate + 2 H+ + Hexadecanoate (n-C16:0)  (cytosol)
   Genes: IC7_RS21070 or IC7_RS08940

186. Lysophospholipase L2 (2-acylglycerophosphotidate, n-C16:1) (LPLIPAL2A161), EC 3.1.1.5
   2-hexadec-9-enoyl-sn-glycerol 3-phosphate + H2O -> Glycerol 3-phosphate + 2 H+ + Hexadecenoate (n-C16:1)  (cytosol)
   Genes: IC7_RS21070 or IC7_RS08940

187. Lysophospholipase L2 (2-acylglycerophosphotidate, n-C18:0) (LPLIPAL2A180), EC 3.1.1.5
   2-octadecanoyl-sn-glycerol 3-phosphate + H2O -> Glycerol 3-phosphate + 2 H+ + octadecanoate (n-C18:0)  (cytosol)
   Genes: IC7_RS21070 or IC7_RS08940

188. Lysophospholipase L2 (2-acylglycerophosphotidate, n-C18:1) (LPLIPAL2A181), EC 3.1.1.5
   2-octadec-11-enoyl-sn-glycerol 3-phosphate + H2O -> Glycerol 3-phosphate + 2 H+ + octadecenoate (n-C18:1)  (cytosol)
   Genes: IC7_RS21070 or IC7_RS08940

189. Lysophospholipase L2 (2-acylglycerophosphoethanolamine, n-C12:0) (LPLIPAL2E120), EC 3.1.1.5
   2-Acyl-sn-glycero-3-phosphoethanolamine (n-C12:0) + H2O -> laurate + sn-Glycero-3-phosphoethanolamine + H+  (cytosol)
   Genes: IC7_RS08940 or IC7_RS21070

190. Lysophospholipase L2 (2-acylglycerophosphoethanolamine, n-C14:0) (LPLIPAL2E140), EC 3.1.1.5
   2-Acyl-sn-glycero-3-phosphoethanolamine (n-C14:0) + H2O -> sn-Glycero-3-phosphoethanolamine + H+ + tetradecanoate (n-C14:0)  (cytosol)
   Genes: IC7_RS08940 or IC7_RS21070

191. Lysophospholipase L2 (2-acylglycerophosphoethanolamine, n-C14:1) (LPLIPAL2E141), EC 3.1.1.5
   2-Acyl-sn-glycero-3-phosphoethanolamine (n-C14:1) + H2O -> sn-Glycero-3-phosphoethanolamine + H+ + tetradecenoate (n-C14:1)  (cytosol)
   Genes: IC7_RS21070 or IC7_RS08940

192. Lysophospholipase L2 (2-acylglycerophosphoethanolamine, n-C16:0) (LPLIPAL2E160), EC 3.1.1.5
   2-Acyl-sn-glycero-3-phosphoethanolamine (n-C16:0) + H2O -> sn-Glycero-3-phosphoethanolamine + H+ + Hexadecanoate (n-C16:0)  (cytosol)
   Genes: IC7_RS21070 or IC7_RS08940

193. Lysophospholipase L2 (2-acylglycerophosphoethanolamine, n-C16:1) (LPLIPAL2E161), EC 3.1.1.5
   2-Acyl-sn-glycero-3-phosphoethanolamine (n-C16:1) + H2O -> sn-Glycero-3-phosphoethanolamine + H+ + Hexadecenoate (n-C16:1)  (cytosol)
   Genes: IC7_RS08940 or IC7_RS21070

194. Lysophospholipase L2 (2-acylglycerophosphoethanolamine, n-C18:0) (LPLIPAL2E180), EC 3.1.1.5
   2-Acyl-sn-glycero-3-phosphoethanolamine (n-C18:0) + H2O -> sn-Glycero-3-phosphoethanolamine + H+ + octadecanoate (n-C18:0)  (cytosol)
   Genes: IC7_RS21070 or IC7_RS08940

195. Lysophospholipase L2 (2-acylglycerophosphoethanolamine, n-C18:1) (LPLIPAL2E181), EC 3.1.1.5
   2-Acyl-sn-glycero-3-phosphoethanolamine (n-C18:1) + H2O -> sn-Glycero-3-phosphoethanolamine + H+ + octadecenoate (n-C18:1)  (cytosol)
   Genes: IC7_RS21070 or IC7_RS08940

196. Lysophospholipase L2 (2-acylglycerophosphoglycerol, n-C12:0) (LPLIPAL2G120), EC 3.1.1.5
   2-Acyl-sn-glycero-3-phosphoglycerol (n-C12:0) + H2O -> laurate + Glycerophosphoglycerol + H+  (cytosol)
   Genes: IC7_RS21070 or IC7_RS08940

197. Lysophospholipase L2 (2-acylglycerophosphoglycerol, n-C14:0) (LPLIPAL2G140), EC 3.1.1.5
   2-Acyl-sn-glycero-3-phosphoglycerol (n-C14:0) + H2O -> Glycerophosphoglycerol + H+ + tetradecanoate (n-C14:0)  (cytosol)
   Genes: IC7_RS21070 or IC7_RS08940

198. Lysophospholipase L2 (2-acylglycerophosphoglycerol, n-C14:1) (LPLIPAL2G141), EC 3.1.1.5
   2-Acyl-sn-glycero-3-phosphoglycerol (n-C14:1) + H2O -> Glycerophosphoglycerol + H+ + tetradecenoate (n-C14:1)  (cytosol)
   Genes: IC7_RS21070 or IC7_RS08940

199. Lysophospholipase L2 (2-acylglycerophosphoglycerol, n-C16:0) (LPLIPAL2G160), EC 3.1.1.5
   2-Acyl-sn-glycero-3-phosphoglycerol (n-C16:0) + H2O -> Glycerophosphoglycerol + H+ + Hexadecanoate (n-C16:0)  (cytosol)
   Genes: IC7_RS21070 or IC7_RS08940

200. Lysophospholipase L2 (2-acylglycerophosphoglycerol, n-C16:1) (LPLIPAL2G161), EC 3.1.1.5
   2-Acyl-sn-glycero-3-phosphoglycerol (n-C16:1) + H2O -> Glycerophosphoglycerol + H+ + Hexadecenoate (n-C16:1)  (cytosol)
   Genes: IC7_RS08940 or IC7_RS21070

201. Lysophospholipase L2 (2-acylglycerophosphoglycerol, n-C18:0) (LPLIPAL2G180), EC 3.1.1.5
   2-Acyl-sn-glycero-3-phosphoglycerol (n-C18:0) + H2O -> Glycerophosphoglycerol + H+ + octadecanoate (n-C18:0)  (cytosol)
   Genes: IC7_RS08940 or IC7_RS21070

202. Lysophospholipase L2 (2-acylglycerophosphoglycerol, n-C18:1) (LPLIPAL2G181), EC 3.1.1.5
   2-Acyl-sn-glycero-3-phosphoglycerol (n-C18:1) + H2O -> Glycerophosphoglycerol + H+ + octadecenoate (n-C18:1)  (cytosol)
   Genes: IC7_RS08940 or IC7_RS21070

203. CTP:N-methylethanolamine-phosphate cytidylyltransferase (MEAPCT)
   N-methylethanolaminium phosphate(1-) + CTP + H+ <-> CDP-N-methylethanolamine + Diphosphate  (cytosol)
   Genes: IC7_RS12655 or WP_000288302.1